Methane metabolism in Clostridiales bacterium UBA643
Subsystem of 1951596.0 (lanl/friendlyNets), a genome-scale metabolic model of Clostridiales bacterium UBA643. It holds 3 reactions and 2 genes.
The model file names no subsystems; reactions are grouped by the subsystem or pathway that their identifiers have in BiGG, VMH, KEGG or MetaCyc, so a group may be only a fragment of its pathway.

1. ATP:D-fructose-6-phosphate 1-phosphotransferase (rxn00545_c0), EC 2.7.1.11
   D-fructose-6-phosphate + ATP => D-fructose-1,6-bisphosphate + ADP + H+  (cytosol)
   Genes: NLM07517.1

2. D-fructose-1,6-bisphosphate D-glyceraldehyde-3-phosphate-lyase (glycerone-phosphate-forming) (rxn00786_c0), EC 4.1.2.13
   D-fructose-1,6-bisphosphate <=> Glycerone-phosphate + Glyceraldehyde3-phosphate  (cytosol)
   Genes: NLM08345.1

3. S-(hydroxymethyl)glutathione synthase (rxn04791_c0), EC 4.4.1.22
   Formaldehyde + GSH <=> S-(Hydroxymethyl)glutathione  (cytosol)

Genes: NLM07517.1, NLM08345.1